Folate metabolism in Homo sapiens
Subsystem of ecModel_batch (SysBioChalmers/EnzymeConstrained_humanModels), a genome-scale metabolic model of Homo sapiens. It holds 81 reactions and 22 genes.
The model file names no subsystems; reactions are grouped by the subsystem or pathway that their identifiers have in BiGG, VMH, KEGG or MetaCyc, so a group may be only a fragment of its pathway.

- glycine + NAD+ + THF -> pmet_HMR_3923 in the mitochondria. (arm), encoded by DLD or GCSH or AMT or GLDC.
- dihydrofolate + H+ + NADH -> pmet_HMR_4332 in the cytosol. (arm), encoded by DHFR2 or DHFR.
- dihydrofolate + H+ + NADPH -> pmet_HMR_4333 in the cytosol. (arm), encoded by DHFR2 or DHFR.
- dihydrofolate + H+ + NADPH -> pmet_HMR_4335 in the mitochondria. (arm), encoded by DHFR2 or DHFR.
- ATP + formate + THF -> pmet_HMR_4340 in the mitochondria. (arm), encoded by MTHFD2 or MTHFD1L or MTHFD2L.
- 10-formyl-THF + H+ -> pmet_HMR_4505 in the mitochondria. (arm), encoded by MTHFD2 or MTHFD1L or MTHFD2L.
- folate + H+ + NADH -> pmet_HMR_4654 in the cytosol. (arm), encoded by DHFR2 or DHFR.
- folate + H+ + NADPH -> pmet_HMR_4655 in the cytosol. (arm), encoded by DHFR2 or DHFR.
- folate + H+ + NADPH -> pmet_HMR_4656 in the mitochondria. (arm), encoded by DHFR2 or DHFR.
- 5-formyl-THF [cytosol] + glutamate [cytosol] + 0.0143926 prot_O95954 [extracellular] -> N-formimino-L-glutamate [cytosol] + THF [cytosol]. (No1), encoded by FTCD.
- ATP [cytosol] + formate [cytosol] + THF [cytosol] + 4.56871e-05 prot_P11586 [extracellular] -> 10-formyl-THF [cytosol] + ADP [cytosol] + Pi [cytosol]. (No1), encoded by MTHFD1.
- 10-formyl-THF + H2O + NADP+ -> pmet_HMR_4336 in the cytosol. (arm), encoded by ALDH1L2 or ALDH1L1.
- 10-formyl-THF [cytosol] + H+ [cytosol] + 2.07297e-06 prot_P11586 [extracellular] -> 5,10-methenyl-THF [cytosol] + H2O [cytosol]. (No1), encoded by MTHFD1.
- 5,10-methenyl-THF [cytosol] + NH3 [cytosol] + 0.0143926 prot_O95954 [extracellular] -> 5-formiminotetrahydrofolate [cytosol] + H+ [cytosol]. (No1), encoded by FTCD.
- 5-formiminotetrahydrofolate [cytosol] + H+ [cytosol] + 0.0143926 prot_O95954 [extracellular] -> 5,10-methenyl-THF [cytosol] + NH3 [cytosol]. (reversible) (No1), encoded by FTCD.
- 5,10-methenyl-THF [cytosol] + NADPH [cytosol] + 2.07297e-06 prot_P11586 [extracellular] -> 5,10-methylene-THF [cytosol] + NADP+ [cytosol]. (No1), encoded by MTHFD1.
- 5,10-methylene-THF [cytosol] + H+ [cytosol] + NADPH [cytosol] + 1.73611e-06 prot_P42898 [extracellular] -> 5-methyl-THF [cytosol] + NADP+ [cytosol]. (No1), encoded by MTHFR.
- 5,10-methylene-THF [cytosol] + H+ [cytosol] + NADH [cytosol] + 1.73611e-06 prot_P42898 [extracellular] -> 5-methyl-THF [cytosol] + NAD+ [cytosol]. (No1), encoded by MTHFR.
- 5,10-methylene-THF [cytosol] + NADP+ [cytosol] + 2.77778e-05 prot_P11586 [extracellular] -> 5,10-methenyl-THF [cytosol] + NADPH [cytosol]. (reversible) (No1), encoded by MTHFD1.
- 5,10-methenyl-THF [cytosol] + NADH [cytosol] + 2.07297e-06 prot_P11586 [extracellular] -> 5,10-methylene-THF [cytosol] + NAD+ [cytosol]. (No1), encoded by MTHFD1.
- 5,10-methylene-THF [cytosol] + NAD+ [cytosol] + 2.04248e-06 prot_P11586 [extracellular] -> 5,10-methenyl-THF [cytosol] + NADH [cytosol]. (reversible) (No1), encoded by MTHFD1.
- 5,10-methenyl-THF [cytosol] + H2O [cytosol] + 2.07297e-06 prot_P11586 [extracellular] -> 10-formyl-THF [cytosol] + H+ [cytosol]. (reversible) (No1), encoded by MTHFD1.
- 10-formyl-THF [cytosol] + 4 ATP [cytosol] + 4 glutamate [cytosol] + 0.000237417 prot_Q05932 [extracellular] -> 10-formyl-THF-glu(5) [cytosol] + 4 ADP [cytosol] + 4 Pi [cytosol]. (No1), encoded by FPGS.
- 10-formyl-THF-glu(5) [cytosol] + ATP [cytosol] + glutamate [cytosol] + 0.000237417 prot_Q05932 [extracellular] -> 10-formyl-THF-glu(6) [cytosol] + ADP [cytosol] + Pi [cytosol]. (No1), encoded by FPGS.
- 10-formyl-THF-glu(6) [cytosol] + ATP [cytosol] + glutamate [cytosol] + 0.000237417 prot_Q05932 [extracellular] -> 10-formyl-THF-glu(7) [cytosol] + ADP [cytosol] + Pi [cytosol]. (No1), encoded by FPGS.
- 4 ATP [cytosol] + 4 glutamate [cytosol] + THF [cytosol] + 0.000237417 prot_Q05932 [extracellular] -> 4 ADP [cytosol] + pentaglutamyl-folate(THF) [cytosol] + 4 Pi [cytosol]. (No1), encoded by FPGS.
- ATP [cytosol] + glutamate [cytosol] + pentaglutamyl-folate(THF) [cytosol] + 0.000237417 prot_Q05932 [extracellular] -> ADP [cytosol] + hexaglutamyl-folate(THF) [cytosol] + Pi [cytosol]. (No1), encoded by FPGS.
- ATP [cytosol] + glutamate [cytosol] + hexaglutamyl-folate(THF) [cytosol] + 0.000237417 prot_Q05932 [extracellular] -> ADP [cytosol] + heptaglutamyl-folate(THF) [cytosol] + Pi [cytosol]. (No1), encoded by FPGS.
- NAD+ + THF -> pmet_HMR_4332_REV in the cytosol. (reversible) (arm), encoded by DHFR2 or DHFR.
- NADP+ + THF -> pmet_HMR_4333_REV in the cytosol. (reversible) (arm), encoded by DHFR2 or DHFR.
- GTP [cytosol] + H2O [cytosol] + 0.396825 prot_Q9NZB8 [extracellular] -> cPMP [cytosol] + PPi [cytosol]. (No1), encoded by MOCS1.
- cPMP [cytosol] + 2 PAPS [cytosol] + 1.213e-06 prot_O96007 [extracellular] -> molybdopterin [cytosol] + 2 PAP [cytosol]. (No1), encoded by MOCS2.
- ATP [cytosol] + molybdopterin [cytosol] + 0.231481 prot_Q9NQX3 [extracellular] -> adenylated molybdopterin [cytosol] + PPi [cytosol]. (No1), encoded by GPHN.
- 10-formyl-THF [mitochondria] + 4 ATP [mitochondria] + 4 glutamate [mitochondria] + 0.000237417 prot_Q05932 [extracellular] -> 10-formyl-THF-glu(5) [mitochondria] + 4 ADP [mitochondria] + 4 Pi [mitochondria]. (No1), encoded by FPGS.
- 10-formyl-THF-glu(5) [mitochondria] + ATP [mitochondria] + glutamate [mitochondria] + 0.000237417 prot_Q05932 [extracellular] -> 10-formyl-THF-glu(6) [mitochondria] + ADP [mitochondria] + Pi [mitochondria]. (No1), encoded by FPGS.
- 10-formyl-THF-glu(6) [mitochondria] + ATP [mitochondria] + glutamate [mitochondria] + 0.000237417 prot_Q05932 [extracellular] -> 10-formyl-THF-glu(7) [mitochondria] + ADP [mitochondria] + Pi [mitochondria]. (No1), encoded by FPGS.
- 10-formyl-THF-glu(7) + H2O + 5.76302e-06 prot_Q92820 -> 10-formyl-THF-glu(6) + glutamate in the extracellular. (No1), encoded by GGH.
- 10-formyl-THF-glu(6) + H2O + 5.76302e-06 prot_Q92820 -> 10-formyl-THF-glu(5) + glutamate in the extracellular. (No1), encoded by GGH.
- 10-formyl-THF-glu(5) + 4 H2O + 5.76302e-06 prot_Q92820 -> 10-formyl-THF + 4 glutamate in the extracellular. (No1), encoded by GGH.
- 10-formyl-THF-glu(7) [lysosome] + H2O [lysosome] + 5.76302e-06 prot_Q92820 [extracellular] -> 10-formyl-THF-glu(6) [lysosome] + glutamate [lysosome]. (No1), encoded by GGH.
- 10-formyl-THF-glu(6) [lysosome] + H2O [lysosome] + 5.76302e-06 prot_Q92820 [extracellular] -> 10-formyl-THF-glu(5) [lysosome] + glutamate [lysosome]. (No1), encoded by GGH.
- 10-formyl-THF-glu(5) [lysosome] + 4 H2O [lysosome] + 5.76302e-06 prot_Q92820 [extracellular] -> 10-formyl-THF [lysosome] + 4 glutamate [lysosome]. (No1), encoded by GGH.
- 4 ATP [cytosol] + dihydrofolate [cytosol] + 4 glutamate [cytosol] + 0.000237417 prot_Q05932 [extracellular] -> 4 ADP [cytosol] + pentaglutamyl-folate(DHF) [cytosol] + 4 Pi [cytosol]. (No1), encoded by FPGS.
- ATP [cytosol] + glutamate [cytosol] + pentaglutamyl-folate(DHF) [cytosol] + 0.000237417 prot_Q05932 [extracellular] -> ADP [cytosol] + hexaglutamyl-folate(DHF) [cytosol] + Pi [cytosol]. (No1), encoded by FPGS.
- ATP [cytosol] + glutamate [cytosol] + hexaglutamyl-folate(DHF) [cytosol] + 0.000237417 prot_Q05932 [extracellular] -> ADP [cytosol] + heptaglutamyl-folate(DHF) [cytosol] + Pi [cytosol]. (No1), encoded by FPGS.
- ATP [cytosol] + glutamate [cytosol] + hexaglutamyl-folate(DHF) [cytosol] + 0.000237417 prot_Q05932 [extracellular] -> ADP [cytosol] + H+ [cytosol] + heptaglutamyl-folate(DHF) [cytosol] + Pi [cytosol]. Folylpolyglutamate Synthetase (Dhf) (No1), encoded by FPGS.
- ATP [cytosol] + glutamate [cytosol] + pentaglutamyl-folate(DHF) [cytosol] + 0.000237417 prot_Q05932 [extracellular] -> ADP [cytosol] + H+ [cytosol] + hexaglutamyl-folate(DHF) [cytosol] + Pi [cytosol]. Folylpolyglutamate Synthetase (Dhf) (No1), encoded by FPGS.
- 4 ATP [mitochondria] + dihydrofolate [mitochondria] + 4 glutamate [mitochondria] + 0.000237417 prot_Q05932 [extracellular] -> 4 ADP [mitochondria] + pentaglutamyl-folate(DHF) [mitochondria] + 4 Pi [mitochondria]. (No1), encoded by FPGS.
- ATP [mitochondria] + glutamate [mitochondria] + pentaglutamyl-folate(DHF) [mitochondria] + 0.000237417 prot_Q05932 [extracellular] -> ADP [mitochondria] + hexaglutamyl-folate(DHF) [mitochondria] + Pi [mitochondria]. (No1), encoded by FPGS.
- ATP [mitochondria] + glutamate [mitochondria] + hexaglutamyl-folate(DHF) [mitochondria] + 0.000237417 prot_Q05932 [extracellular] -> ADP [mitochondria] + heptaglutamyl-folate(DHF) [mitochondria] + Pi [mitochondria]. (No1), encoded by FPGS.
- ATP [mitochondria] + glutamate [mitochondria] + hexaglutamyl-folate(DHF) [mitochondria] + 0.000237417 prot_Q05932 [extracellular] -> ADP [mitochondria] + H+ [mitochondria] + heptaglutamyl-folate(DHF) [mitochondria] + Pi [mitochondria]. Folylpolyglutamate Synthetase (Dhf), Mitochondrial (No1), encoded by FPGS.
- ATP [mitochondria] + glutamate [mitochondria] + pentaglutamyl-folate(DHF) [mitochondria] + 0.000237417 prot_Q05932 [extracellular] -> ADP [mitochondria] + H+ [mitochondria] + hexaglutamyl-folate(DHF) [mitochondria] + Pi [mitochondria]. Folylpolyglutamate Synthetase (Dhf), Mitochondrial (No1), encoded by FPGS.
- 4 ATP [mitochondria] + 4 glutamate [mitochondria] + THF [mitochondria] + 0.000237417 prot_Q05932 [extracellular] -> 4 ADP [mitochondria] + pentaglutamyl-folate(THF) [mitochondria] + 4 Pi [mitochondria]. (No1), encoded by FPGS.
- ATP [mitochondria] + glutamate [mitochondria] + pentaglutamyl-folate(THF) [mitochondria] + 0.000237417 prot_Q05932 [extracellular] -> ADP [mitochondria] + hexaglutamyl-folate(THF) [mitochondria] + Pi [mitochondria]. (No1), encoded by FPGS.
- ATP [mitochondria] + glutamate [mitochondria] + hexaglutamyl-folate(THF) [mitochondria] + 0.000237417 prot_Q05932 [extracellular] -> ADP [mitochondria] + heptaglutamyl-folate(THF) [mitochondria] + Pi [mitochondria]. (No1), encoded by FPGS.
- H2O + heptaglutamyl-folate(DHF) + 5.76302e-06 prot_Q92820 -> glutamate + hexaglutamyl-folate(DHF) in the extracellular. (No1), encoded by GGH.
- H2O + hexaglutamyl-folate(DHF) + 5.76302e-06 prot_Q92820 -> glutamate + pentaglutamyl-folate(DHF) in the extracellular. (No1), encoded by GGH.
- 4 H2O + pentaglutamyl-folate(DHF) + 5.76302e-06 prot_Q92820 -> dihydrofolate + 4 glutamate in the extracellular. (No1), encoded by GGH.
- H2O [lysosome] + heptaglutamyl-folate(DHF) [lysosome] + 5.76302e-06 prot_Q92820 [extracellular] -> glutamate [lysosome] + hexaglutamyl-folate(DHF) [lysosome]. (No1), encoded by GGH.
- H2O [lysosome] + hexaglutamyl-folate(DHF) [lysosome] + 5.76302e-06 prot_Q92820 [extracellular] -> glutamate [lysosome] + pentaglutamyl-folate(DHF) [lysosome]. (No1), encoded by GGH.
- 4 H2O [lysosome] + pentaglutamyl-folate(DHF) [lysosome] + 5.76302e-06 prot_Q92820 [extracellular] -> dihydrofolate [lysosome] + 4 glutamate [lysosome]. (No1), encoded by GGH.
- H2O + heptaglutamyl-folate(THF) + 5.76302e-06 prot_Q92820 -> glutamate + hexaglutamyl-folate(THF) in the extracellular. (No1), encoded by GGH.
- H2O + hexaglutamyl-folate(THF) + 5.76302e-06 prot_Q92820 -> glutamate + pentaglutamyl-folate(THF) in the extracellular. (No1), encoded by GGH.
- 4 H2O + pentaglutamyl-folate(THF) + 5.76302e-06 prot_Q92820 -> 4 glutamate + THF in the extracellular. (No1), encoded by GGH.
- H2O [lysosome] + heptaglutamyl-folate(THF) [lysosome] + 5.76302e-06 prot_Q92820 [extracellular] -> glutamate [lysosome] + hexaglutamyl-folate(THF) [lysosome]. (No1), encoded by GGH.
- H2O [lysosome] + hexaglutamyl-folate(THF) [lysosome] + 5.76302e-06 prot_Q92820 [extracellular] -> glutamate [lysosome] + pentaglutamyl-folate(THF) [lysosome]. (No1), encoded by GGH.
- 4 H2O [lysosome] + pentaglutamyl-folate(THF) [lysosome] + 5.76302e-06 prot_Q92820 [extracellular] -> 4 glutamate [lysosome] + THF [lysosome]. (No1), encoded by GGH.
- 5-formyl-THF [cytosol] + ATP [cytosol] + H+ [cytosol] + 0.000277778 prot_P49914 [extracellular] -> 5,10-methenyl-THF [cytosol] + ADP [cytosol] + Pi [cytosol]. (No1), encoded by MTHFS.
- formate + NAD+ -> pmet_HMR_8758 in the cytosol. (arm), encoded by ALDH1L2 or ALDH1L1.
- NADP+ + THF -> pmet_HMR_4335_REV in the mitochondria. (reversible) (arm), encoded by DHFR2 or DHFR.
- dihydrofolate + NAD+ -> pmet_HMR_4654_REV in the cytosol. (reversible) (arm), encoded by DHFR2 or DHFR.
- dihydrofolate + NADP+ -> pmet_HMR_4655_REV in the cytosol. (reversible) (arm), encoded by DHFR2 or DHFR.
- dihydrobiopterin [cytosol] + H+ [cytosol] + NADH [cytosol] + 9.92063e-07 prot_P09417 [extracellular] -> NAD+ [cytosol] + tetrahydrobiopterin [cytosol]. (No1), encoded by QDPR.
- NAD+ [cytosol] + tetrahydrobiopterin [cytosol] + 1.38889e-06 prot_P09417 [extracellular] -> dihydrobiopterin [cytosol] + H+ [cytosol] + NADH [cytosol]. (reversible) (No1), encoded by QDPR.
- 5,10-methenyl-THF + NADH -> pmet_HMR_4440 in the mitochondria. (arm), encoded by MTHFD2 or PRPF31 or MTHFD2L.
- 5,10-methenyl-THF [mitochondria] + NADPH [mitochondria] + 2.07297e-06 prot_P13995 [extracellular] -> 5,10-methylene-THF [mitochondria] + NADP+ [mitochondria]. (No1), encoded by MTHFD2.
- 5,10-methylene-THF + NAD+ -> pmet_HMR_4440_REV in the mitochondria. (reversible) (arm), encoded by MTHFD2 or PRPF31 or MTHFD2L.
- 5,10-methylene-THF [mitochondria] + NADP+ [mitochondria] + 2.07297e-06 prot_P13995 [extracellular] -> 5,10-methenyl-THF [mitochondria] + NADPH [mitochondria]. (reversible) (No1), encoded by MTHFD2.
- 5,10-methenyl-THF [mitochondria] + H2O [mitochondria] + 1.32908e-05 prot_P48728 [extracellular] -> 5-formyl-THF [mitochondria] + H+ [mitochondria]. (No1), encoded by AMT.
- 5-formyl-THF [mitochondria] + ATP [mitochondria] + H+ [mitochondria] + 0.000277778 prot_P49914 [extracellular] -> 5,10-methenyl-THF [mitochondria] + ADP [mitochondria] + Pi [mitochondria]. (No1), encoded by MTHFS.
- 5,10-methenyl-THF + H2O -> pmet_HMR_4505_REV in the mitochondria. (reversible) (arm), encoded by MTHFD2 or MTHFD1L or MTHFD2L.

Genes: DLD, GCSH, AMT, GLDC, QDPR, FTCD, DHFR2, DHFR, ALDH1L2, ALDH1L1, MTHFD1, MTHFD2, MTHFD1L, MTHFD2L, PRPF31, MTHFR, MTHFS, MOCS1, MOCS2, GPHN, FPGS, GGH